One subsystem of AGORA2 Salmonella enterica subsp enterica serovar Muenchen str 2009K 0951, a genome-scale metabolic model of Salmonella enterica subsp enterica serovar Muenchen str 2009K 0951, version 2.01: 30 reactions and 30 genes.

reaction | equation | compartment | EC | gene rule | PMID
3-deoxy-D-manno-octulosonic-acid 8-phosphate synthease, reversible | D-Arabinose 5-phosphate + H2O + Phosphoenolpyruvate <=> 3-Deoxy-D-manno-octulosonate 8-phosphate + phosphate | cytosol | 2.5.1.55 | L097_RS10450 | -
3-deoxy-manno-octulosonate-8-phosphatase | H2O + 3-Deoxy-D-manno-octulosonate 8-phosphate => 3-Deoxy-D-manno-2-octulosonate + phosphate | cytosol | 3.1.3.45 | WP_020437895.1 or L097_RS16340 | -
3-deoxy-manno-octulosonate cytidylyltransferase | CTP + 3-Deoxy-D-manno-2-octulosonate => CMP-3-deoxy-D-manno-octulosonate + Diphosphate | cytosol | 2.7.7.38 | (WP_000011576.1 or L097_RS22630) or (L097_RS17740 or WP_000922422.1) | -
3-deoxy-D-manno-octulosonic acid transferase | CMP-3-deoxy-D-manno-octulosonate + KDO-lipid IV(A) <=> CMP + H+ + KDO(2)-lipid IV(A) | cytosol | 2.4.99.13 | - | -
Endotoxin Synthesis (lauroyl transferase) | Dodecanoyl-ACP (n-C12:0ACP) + KDO(2)-lipid IV(A) => acyl carrier protein + KDO(2)-lipid IV(A) with laurate | cytosol | 2.3.1.- | WP_000163973.1 or L097_RS14270 or L097_RS20225 or L097_RS23535 | -
Endotoxin Synthesis (myristoyl transferase) | KDO(2)-lipid IV(A) with laurate + Myristoyl-ACP (n-C14:0ACP) => acyl carrier protein + KDO(2)-lipid (A) | cytosol | 2.3.1.- | WP_000448401.1 | -
heptosyltransferase I (LPS core synthesis) | ADP-L-glycero-D-manno-heptose + KDO(2)-lipid (A) => ADP + H+ + heptosyl-kdo2-lipidA | cytosol | 2.4.1.- | L097_RS02210 | -
heptosyltransferase II (LPS core synthesis) | ADP-L-glycero-D-manno-heptose + heptosyl-kdo2-lipidA => ADP + H+ + heptosyl-heptosyl-kdo2-lipidA | cytosol | 2.4.1.- | L097_RS02205 | -
LPS heptose kinase I (LPS core synthesis) | ATP + heptosyl-heptosyl-kdo2-lipidA => ADP + H+ + phospho-heptosyl-heptosyl-kdo2-lipidA | cytosol | 2.7.1.166 | L097_RS02255 | -
heptosyltransferase III (LPS core synthesis) | ADP-L-glycero-D-manno-heptose + phospho-heptosyl-heptosyl-kdo2-lipidA => ADP + H+ + heptosyl-phospho-heptosyl-heptosyl-kdo2-lipidA | cytosol | 2.4.1.- | L097_RS02265 | -
LPS heptose kinase II (LPS core synthesis) | ATP + heptosyl-phospho-heptosyl-heptosyl-kdo2-lipidA => ADP + H+ + phospho-heptosyl-phospho-heptosyl-heptosyl-kdo2-lipidA | cytosol | 2.7.1.167 | L097_RS02230 | -
3-deoxy-D-manno-octulosonic acid transferase III (LPS core biosynthesis) | CMP-3-deoxy-D-manno-octulosonate + phospho-heptosyl-phospho-heptosyl-heptosyl-kdo2-lipidA => CMP + H+ + kdo-phospho-heptosyl-phospho-heptosyl-heptosyl-kdo2-lipidA | cytosol | 2.4.99.12 | L097_RS02225 | -
rhamnosyltransferase I (LPS core biosynthesis) | dTDP-L-rhamnose + kdo-phospho-heptosyl-phospho-heptosyl-heptosyl-kdo2-lipidA => dTDP + H+ + inner core oligosaccharide lipid A (E coli) | cytosol | 2.4.1.- | - | -
glucosyltransferase I (LPS core synthesis) | inner core oligosaccharide lipid A (E coli) + UDPglucose => glucosyl-inner core oligosaccharide lipid A + H+ + UDP | cytosol | 2.4.1.- | L097_RS02260 | -
galactosyltransferase I (LPS core synthesis) | glucosyl-inner core oligosaccharide lipid A + UDPglucose => galactosyl-glucosyl-inner core oligosaccharide lipid A + H+ + UDP | cytosol | 2.4.1.- | L097_RS02245 | -
glucosyltransferase II (LPS core synthesis) | galactosyl-glucosyl-inner core oligosaccharide lipid A + UDPglucose => glucosyl-galactosyl-glucosyl-inner core oligosaccharide lipid A + H+ + UDP | cytosol | 2.4.1.- | - | -
glucosyltransferase III (LPS core synthesis) | glucosyl-galactosyl-glucosyl-inner core oligosaccharide lipid A + UDPglucose => glucosyl-glucosyl-galactosyl-glucosyl-inner core oligosaccharide lipid A + H+ + UDP | cytosol | 2.4.1.- | - | -
heptosyltransferase IV (LPS core synthesis) | ADP-L-glycero-D-manno-heptose + glucosyl-glucosyl-galactosyl-glucosyl-inner core oligosaccharide lipid A => ADP + core oligosaccharide lipid A + H+ | cytosol | 2.4.1.56 | L097_RS02220 | -
3-deoxy-D-manno-octulosonic acid transferase | CMP-3-deoxy-D-manno-octulosonate + 2,3,23-Tetrakis(beta-hydroxymyristoyl)-D-glucosaminyl-1,6-beta-D-glucosamine 1,4-bisphosphate => CMP + H+ + KDO-lipid IV(A) | cytosol | 2.4.99.12 | - | -
sedoheptulose 7-phosphate isomerase (reversible) | Sedoheptulose 7-phosphate <=> D-Glycero-D-manno-heptose 7-phosphate | cytosol | 5.3.1.- | - | -
D-glycero-D-manno-heptose 7-phosphate kinase | ATP + D-Glycero-D-manno-heptose 7-phosphate => ADP + D-Glycero-D-manno-heptose 1,7-bisphosphate + H+ | cytosol | 2.7.1.167, 2.7.7.70 | - | -
D-glycero-D-manno-heptose 1,7-bisphosphate phosphatase | D-Glycero-D-manno-heptose 1,7-bisphosphate + H2O => D-Glycero-D-manno-heptose 1-phosphate + phosphate | cytosol | 3.1.3.82, 3.1.3.83 | L097_RS17870 | -
D-glycero-D-manno-hepose 1-phosphate adenyltransferase | ATP + D-Glycero-D-manno-heptose 1-phosphate + H+ => ADP-D-glycero-D-manno-heptose + Diphosphate | cytosol | 2.7.1.167, 2.7.7.70 | - | -
ADP-D-glycero-D-manno-heptose epimerase | ADP-D-glycero-D-manno-heptose => ADP-L-glycero-D-manno-heptose | cytosol | 5.1.3.20 | L097_RS02200 | -
dTDP-4-dehydrorhamnose reductase, reversible | dTDP-4-dehydro-6-deoxy-L-mannose(2-) + H+ + NADPH <=> dTDP-L-rhamnose + NADP+ | cytosol | 1.1.1.133 | L097_RS21170 or L097_RS21170 | -
UDP-3-O-acetylglucosamine deacetylase | H2O + UDP-3-O-(3-hydroxytetradecanoyl)-N-acetylglucosamine => Acetate + UDP-3-O-(3-hydroxytetradecanoyl)-D-glucosamine | cytosol | 3.5.1.108 | L097_RS17290 or WP_000595487.1 | -
UDP-3-O-(3-hydroxymyristoyl)glucosamine acyltransferase | (R)-3-Hydroxytetradecanoyl-[acyl-carrier protein] + UDP-3-O-(3-hydroxytetradecanoyl)-D-glucosamine => acyl carrier protein + H+ + UDP-2,3-bis(3-hydroxytetradecanoyl)glucosamine | cytosol | 2.3.1.191 | L097_RS17760 | -
Lipid A disaccaride synthase | 2,3-Bis(3-hydroxytetradecanoyl)-beta-D-glucosaminyl 1-phosphate + UDP-2,3-bis(3-hydroxytetradecanoyl)glucosamine => H+ + Lipid A Disaccharide + UDP | cytosol | 2.4.1.182 | L097_RS17775 or WP_000741217.1 | -
Tetraacyldisaccharide 4kinase | ATP + Lipid A Disaccharide => ADP + H+ + 2,3,23-Tetrakis(beta-hydroxymyristoyl)-D-glucosaminyl-1,6-beta-D-glucosamine 1,4-bisphosphate | cytosol | 2.7.1.130 | - | -
UDP-sugar hydrolase | H2O + UDP-2,3-bis(3-hydroxytetradecanoyl)glucosamine => 2 H+ + 2,3-Bis(3-hydroxytetradecanoyl)-beta-D-glucosaminyl 1-phosphate + UMP | cytosol | 3.6.1.45 | L097_RS15760 | -

Subsystem: Lipopolysaccharide biosynthesis